One subsystem of Lactobacillus plantarum strain RI-190 (Tjmoutinho/Lactobacillus), a genome-scale metabolic model of Lactiplantibacillus plantarum: 8 reactions and 6 genes.
The model file names no subsystems; reactions are grouped by the subsystem or pathway that their identifiers have in BiGG, VMH, KEGG or MetaCyc, so a group may be only a fragment of its pathway.

1. D-ribulose 5-phosphate formate-lyase (L-3,4-dihydroxybutan-2-one 4-phosphate-forming), EC 4.1.99.12
   D-Ribulose5-phosphate → Formate + H+ + 3-4-dihydroxy-2-butanone4-phosphate  (cytosol)
   Genes: 1590_._361_._peg_._874 and 1590_._361_._peg_._874

2. 5-amino-6-(D-ribitylamino)uracil butanedionetransferase, EC 2.5.1.78
   4--1-D-Ribitylamino-5-aminouracil + 3-4-dihydroxy-2-butanone4-phosphate ⇌ 2 H2O + Phosphate + H+ + 6-7-Dimethyl-8--1-D-ribityllumazine  (cytosol)
   Genes: 1590_._361_._peg_._875

3. 6,7-Dimethyl-8-(1-D-ribityl)lumazine:6,7-dimethyl-8-(1-D-ribityl)lumazine 2,3-butanediyltransferase, EC 2.5.1.9
   H+ + 2 6-7-Dimethyl-8--1-D-ribityllumazine → Riboflavin + 4--1-D-Ribitylamino-5-aminouracil  (cytosol)
   Genes: 1590_._361_._peg_._873

4. ATP:riboflavin 5'-phosphotransferase, EC 2.7.1.26
   ATP + Riboflavin ⇌ ADP + FMN + H+  (cytosol)
   Genes: (1590_._361_._peg_._2642 or 1590_._361_._peg_._520) and (1590_._361_._peg_._2642 or 1590_._361_._peg_._520)

5. ATP:FMN adenylyltransferase, EC 2.7.7.2
   ATP + FMN → PPi + FAD  (cytosol)
   Genes: (1590_._361_._peg_._2642 or 1590_._361_._peg_._520) and (1590_._361_._peg_._2642 or 1590_._361_._peg_._520)

6. GTP 7,8-8,9-dihydrolase (diphosphate-forming), EC 3.5.4.25
   3 H2O + GTP → PPi + Formate + 3 H+ + 2,5-Diamino-6-(5'-phosphoribosylamino)-4-pyrimidineone  (cytosol)
   Genes: 1590_._361_._peg_._874

7. 2,5-Diamino-6-hydroxy-4-(5-phosphoribosylamino)-pyrimidine 2-aminohydrolase, EC 3.5.4.26
   H2O + H+ + 2,5-Diamino-6-(5'-phosphoribosylamino)-4-pyrimidineone → NH3 + 5-Amino-6--5-phosphoribosylaminouracil  (cytosol)
   Genes: 1590_._361_._peg_._872 and 1590_._361_._peg_._872

8. 5-amino-6-(5-phosphoribitylamino)uracil:NADP+ 1'-oxidoreductase, EC 1.1.1.193
   NADP + 5-Amino-6--5-phosphoribitylaminouracil ⇌ NADPH + H+ + 5-Amino-6--5-phosphoribosylaminouracil  (cytosol)
   Genes: 1590_._361_._peg_._872 or 1590_._361_._peg_._872

Genes: 1590_._361_._peg_._874, 1590_._361_._peg_._2642, 1590_._361_._peg_._520, 1590_._361_._peg_._875, 1590_._361_._peg_._873, 1590_._361_._peg_._872

Subsystem: Riboflavin metabolism